De Novo Triacylglycerol Biosynthesis TG(a-21:0/8:0/a-13:0) (PW148043)

Organism: Mus musculus
Category: Metabolic
Propagated by homology from PW039130

Description:
A triglyceride (TG, triacylglycerol, TAG, or triacylglyceride) is an ester derived from glycerol and three fatty acids. Triglycerides are the main constituents of body fat in humans and other animals, as well as vegetable fat. They are also present in the blood to enable the bidirectional transference of adipose fat and blood glucose from the liver, and are a major component of human skin oils. (Wikipedia) De novo biosynthesis of triglycerides is also known as the phosphatidic acid pathway, and it is mainly associated with the liver and adipose tissue. All membrane-localized enzymes are coloured dark green in the image. First, dihydroxyacetone phosphate (or glycerone phosphate) from glycolysis is used by the cytosolic enzyme glycerol-3-phosphate dehydrogenase [NAD(+)] to synthesize sn-glycerol 3-phosphate. Second, the mitochondrial outer membrane enzyme glycerol-3-phosphate acyltransferase esterifies an acyl-group to the sn-1 position of sn-glycerol 3-phosphate to form 1-acyl-sn-glycerol 3-phosphate (lysophosphatidic acid or LPA). The next three steps are localized to the endoplasmic reticulum membrane. The enzyme 1-acyl-sn-glycerol-3-phosphate acyltransferase converts LPA into phosphatidic acid (1,2-diacyl-sn-glycerol 3-phosphate) by esterifying an acyl-group to the sn-2 position of the glycerol backbone. Next, magnesium-dependent phosphatidate phosphatase catalyzes the conversion of phosphatidic acid into diacylglycerol. Last, the enzyme diacylglycerol O-acyltransferase synthesizes triacylglycerol from diacylglycerol and a fatty acyl-CoA.

Reactions among these elements:
1. Dihydroxyacetone phosphate + NADH => Glycerol 3-phosphate + NAD; catalyst: Glycerol-3-phosphate dehydrogenase [NAD(+)], cytoplasmic (Gpd1)
2. Anteisoheneicosanoyl-CoA + Glycerol 3-phosphate => Coenzyme A + LysoPA(a-21:0/0:0); catalyst: Glycerol-3-phosphate acyltransferase (Gpam)
3. LysoPA(a-21:0/0:0) + Octanoyl-CoA => Coenzyme A + PA(a-21:0/8:0); catalyst: 1-Acyl-sn-glycerol-3-phosphate acyltransferase
4. PA(a-21:0/8:0) + Water => DG(a-21:0/8:0/0:0) + Phosphate; catalyst: Phosphatidate phosphatase
5. DG(a-21:0/8:0/0:0) + Anteisotridecanoyl-CoA => TG(a-21:0/8:0/a-13:0) + Coenzyme A; catalyst: Diacylglycerol O-acyltransferase

Proteins:
Glycerol-3-phosphate dehydrogenase [NAD(+)], cytoplasmic (Gpd1, P13707)

Metabolites:
Anteisoheneicosanoyl-CoA; Anteisotridecanoyl-CoA; Coenzyme A; DG(a-21:0/8:0/0:0); Dihydroxyacetone phosphate; Glycerol 3-phosphate; Hydrogen Ion; LysoPA(a-21:0/0:0); NAD; NADH; Octanoyl-CoA; PA(a-21:0/8:0); Phosphate; TG(a-21:0/8:0/a-13:0); Water